Pentose and glucuronate interconversions - Pseudomonas oryzihabitans USDA-ARS-USMARC-56511
KEGG pathway por00040
Organism: Pseudomonas oryzihabitans USDA-ARS-USMARC-56511 (Prokaryotes > Bacteria > other Gammaproteobacteria > Pseudomonas)
Projected from a reference pathway through KEGG orthologs, so not all of it need apply to this organism.
Class: Metabolism > Carbohydrate metabolism

Reactions:
UDP-glucose <=> UDP-glucuronate. UDP-glucose + H2O + 2 NAD+ <=> UDP-glucuronate + 2 NADH + 2 H+ (R00286, EC 1.1.1.22). Catalysed by UDPglucose 6-dehydrogenase: APT59_21325.
D-Xylulose <=> D-Xylulose 5-phosphate. ATP + D-Xylulose <=> ADP + D-Xylulose 5-phosphate (R01639, EC 2.7.1.17). Catalysed by xylulokinase: APT59_06830.
D-Glucose 1-phosphate => UDP-glucose. UTP + D-Glucose 1-phosphate <=> Diphosphate + UDP-glucose (R00289, EC 2.7.7.9). Catalysed by UTP--glucose-1-phosphate uridylyltransferase: APT59_10285.
D-Fructuronate <=> D-Mannonate. D-Mannonate + NAD+ <=> D-Fructuronate + NADH + H+ (R02454, EC 1.1.1.57). Catalysed by fructuronate reductase: APT59_12545.
D-Mannonate <=> 2-Dehydro-3-deoxy-D-gluconate. D-Mannonate <=> 2-Dehydro-3-deoxy-D-gluconate + H2O (R05606, EC 4.2.1.8). Catalysed by mannonate dehydratase: APT59_12540; mannonate dehydratase: APT59_02745, APT59_12560.
L-Gulonate <=> D-Fructuronate. L-Gulonate + NAD+ <=> D-Fructuronate + NADH + H+ (R10848, EC 1.1.1.380). Catalysed by L-gulonate 5-dehydrogenase: APT59_12555.
D-Xylonate <=> 2-Dehydro-3-deoxy-D-xylonate. D-Xylonate <=> 2-Dehydro-3-deoxy-D-xylonate + H2O (R02429, EC 4.2.1.82). Catalysed by xylonate dehydratase: APT59_17490.
2,5-Dioxopentanoate => 2-Oxoglutarate. 2,5-Dioxopentanoate + NADP+ + H2O <=> 2-Oxoglutarate + NADPH + H+ (R00264, EC 1.2.1.26). Catalysed by 2,5-dioxopentanoate dehydrogenase: APT59_15615.
D-Xylose <=> D-Xylulose (R01432, EC 5.3.1.5). Catalysed by xylose isomerase: APT59_01495.
D-Ribulose 5-phosphate <=> D-Xylulose 5-phosphate (R01529, EC 5.1.3.1). Catalysed by ribulose-phosphate 3-epimerase: APT59_01965.
